Starch and sucrose metabolism in Vitis vinifera
Subsystem of Vitis_vinifera_SEED_model (dengxiao01/model_contorl), a genome-scale metabolic model of Vitis vinifera. It holds 10 reactions and 29 genes.
The model file names no subsystems; reactions are grouped by the subsystem or pathway that their identifiers have in BiGG, VMH, KEGG or MetaCyc, so a group may be only a fragment of its pathway.

1. UDP D glucuronate carboxy lyase UDP D xylose forming (rxn01007_c0), EC 4.1.1.35
   H+ + UDPglucuronate => CO2 + UDP-xylose  (cytosol_0)
   Genes: GSVIVT01035142001 or GSVIVT01031418001 or GSVIVT01025003001 or GSVIVT01025597001 or GSVIVT01016574001 or GSVIVT01015684001 or GSVIVT01036152001 or GSVIVT01028014001

2. sucrose alpha glucohydrolase d0 (rxn15069_d0), EC 3.2.1.20, 3.2.1.26, 3.2.1.48
   H2O + Sucrose => ALPHA-D-GLUCOSE + FRUCTOSE  (stroma_0)
   Genes: GSVIVT01034488001 or GSVIVT01024105001 or GSVIVT01031267001 or GSVIVT01034944001 or GSVIVT01031374001 or GSVIVT01037430001 or GSVIVT01009904001

3. ATP:D-fructose 6-phosphotransferase (rxn15435_d0), EC 2.7.1.1, 2.7.1.4
   ATP + FRUCTOSE => ADP + H+ + 6-O-phosphonato-beta-D-fructofuranose  (stroma_0)
   Genes: GSVIVT01027578001 or GSVIVT01030838001 or GSVIVT01018449001 or GSVIVT01010790001 or GSVIVT01037102001

4. sucrose alpha glucohydrolase m0 (rxn15069_m0), EC 3.2.1.20, 3.2.1.26, 3.2.1.48
   H2O + Sucrose => ALPHA-D-GLUCOSE + FRUCTOSE  (mitochondria_0)
   Genes: GSVIVT01034488001 or GSVIVT01024105001 or GSVIVT01031267001 or GSVIVT01034944001 or GSVIVT01031374001 or GSVIVT01037430001 or GSVIVT01009904001

5. ATP:D-fructose 6-phosphotransferase (rxn15435_m0), EC 2.7.1.1, 2.7.1.4
   ATP + FRUCTOSE => ADP + H+ + 6-O-phosphonato-beta-D-fructofuranose  (mitochondria_0)
   Genes: GSVIVT01016971001 or GSVIVT01015297001 or GSVIVT01031551001

6. sucrose alpha glucohydrolase n0 (rxn15069_n0), EC 3.2.1.20, 3.2.1.26, 3.2.1.48
   H2O + Sucrose => ALPHA-D-GLUCOSE + FRUCTOSE  (nucleus_0)
   Genes: GSVIVT01034488001 or GSVIVT01024105001 or GSVIVT01031267001 or GSVIVT01034944001 or GSVIVT01031374001 or GSVIVT01037430001 or GSVIVT01009904001

7. sucrose 6F phosphate phosphohydrolase (rxn00578_c0), EC 3.1.3.24
   H2O + 6-Phosphosucrose <=> Phosphate + Sucrose  (cytosol_0)
   Genes: GSVIVT01022530001 or GSVIVT01029753001

8. sucrose alpha glucohydrolase (rxn15069_c0), EC 3.2.1.20, 3.2.1.26, 3.2.1.48
   H2O + Sucrose => ALPHA-D-GLUCOSE + FRUCTOSE  (cytosol_0)
   Genes: GSVIVT01034488001 or GSVIVT01024105001 or GSVIVT01031267001 or GSVIVT01034944001 or GSVIVT01031374001 or GSVIVT01037430001 or GSVIVT01009904001

9. ATP:D-fructose 6-phosphotransferase (rxn15435_c0), EC 2.7.1.1, 2.7.1.4
   ATP + FRUCTOSE => ADP + H+ + 6-O-phosphonato-beta-D-fructofuranose  (cytosol_0)
   Genes: GSVIVT01027578001 or GSVIVT01030838001 or GSVIVT01018449001 or GSVIVT01010790001 or GSVIVT01037102001

10. UDP glucose D fructose 6 phosphate 2 alpha D glucosyltransferase (rxn15062_c0), EC 2.4.1.14
   UDP-glucose + 6-O-phosphonato-beta-D-fructofuranose <=> UDP + 6-Phosphosucrose  (cytosol_0)
   Genes: GSVIVT01037186001 or GSVIVT01020928001 or GSVIVT01035882001 or GSVIVT01012825001

Genes: GSVIVT01022530001, GSVIVT01029753001, GSVIVT01035142001, GSVIVT01031418001, GSVIVT01025003001, GSVIVT01025597001, GSVIVT01016574001, GSVIVT01015684001, GSVIVT01036152001, GSVIVT01028014001, GSVIVT01037186001, GSVIVT01020928001, GSVIVT01035882001, GSVIVT01012825001, GSVIVT01034488001, GSVIVT01024105001, GSVIVT01031267001, GSVIVT01034944001, GSVIVT01031374001, GSVIVT01037430001, GSVIVT01009904001, GSVIVT01027578001, GSVIVT01030838001, GSVIVT01018449001, GSVIVT01010790001, GSVIVT01037102001, GSVIVT01016971001, GSVIVT01015297001, GSVIVT01031551001